A KEGG organism pathway
Organism: Salmonella enterica subsp. enterica serovar Heidelberg 41578 (Prokaryotes > Bacteria > Enterobacteria > Salmonella)
The steps and any description are KEGG's general ones. This genome's genes are matched to them by orthology.

Reaction sequence 1 (genes listed for only part of it)
1) L-Glutamate => 4-Aminobutanoate. Reaction R00261. No gene is listed for this step.
2) 4-Aminobutanoate <=> Succinate semialdehyde. 4-Aminobutanoate + 2-Oxoglutarate <=> Succinate semialdehyde + L-Glutamate (R01648, EC 2.6.1.19). Catalysed by 4-aminobutyrate aminotransferase / (S)-3-amino-2-methylpropionate transaminase / 5-aminovalerate transaminase: SEEH1578_22770.
3) Succinate semialdehyde => Succinate. Succinate semialdehyde + NAD+ + H2O <=> Succinate + NADH + H+ (R00713, EC 1.2.1.16, 1.2.1.24). Catalysed by succinate-semialdehyde dehydrogenase / glutarate-semialdehyde dehydrogenase: SEEH1578_08655, gabD (SEEH1578_22765); succinate-semialdehyde dehydrogenase: SEEH1578_16840. Alternatively: Succinate semialdehyde + NADP+ + H2O <=> Succinate + NADPH + H+ (R00714, EC 1.2.1.16, 1.2.1.79). Catalysed by succinate-semialdehyde dehydrogenase / glutarate-semialdehyde dehydrogenase: SEEH1578_08655, gabD; succinate-semialdehyde dehydrogenase: SEEH1578_16840.

Further reactions
- L-Glutamate <=> Ammonia + 2-Oxoglutarate. L-Glutamate + NAD+ + H2O <=> 2-Oxoglutarate + Ammonia + NADH + H+ (R00243, EC 1.4.1.3). Catalysed by glutamate dehydrogenase (NAD(P)+): SEEH1578_18235.
- L-Glutamate <=> Ammonia + 2-Oxoglutarate. L-Glutamate + NADP+ + H2O <=> 2-Oxoglutarate + Ammonia + NADPH + H+ (R00248, EC 1.4.1.13, 1.4.1.3, 1.4.1.4). Catalysed by glutamate dehydrogenase (NAD(P)+): SEEH1578_18235; glutamate dehydrogenase (NADP+): SEEH1578_15725; glutamate synthase (NADPH) large chain: gltB (SEEH1578_02755); glutamate synthase (NADPH) small chain: gltD (SEEH1578_02760).
- L-Glutamine + 2-Oxoglutarate => L-Glutamate. 2 L-Glutamate + NADP+ <=> L-Glutamine + 2-Oxoglutarate + NADPH + H+ (R00114, EC 1.4.1.13). Catalysed by glutamate synthase (NADPH) large chain: gltB; glutamate synthase (NADPH) small chain: gltD.
- L-Glutamate => L-Glutamine. ATP + L-Glutamate + Ammonia <=> ADP + Orthophosphate + L-Glutamine (R00253, EC 6.3.1.2). Catalysed by glutamine synthetase: glnA (SEEH1578_06085).
- L-Glutamine => Ammonia + L-Glutamate. L-Glutamine + H2O <=> L-Glutamate + Ammonia (R00256, EC 3.5.1.2, 6.3.5.5). Catalysed by glutaminase: SEEH1578_16845; carbamoyl-phosphate synthase large subunit: carB (SEEH1578_09365); carbamoyl-phosphate synthase small subunit: SEEH1578_09360.
- L-Glutamine => Carbamoyl phosphate. 2 ATP + L-Glutamine + HCO3- + H2O <=> 2 ADP + Orthophosphate + L-Glutamate + Carbamoyl phosphate (R00575, EC 6.3.5.5). Catalysed by carbamoyl-phosphate synthase large subunit: carB; carbamoyl-phosphate synthase small subunit: SEEH1578_09360.
- 2-Oxoglutaramate => 2-Oxoglutarate. 2-Oxoglutaramate + H2O <=> 2-Oxoglutarate + Ammonia (R00269, EC 3.5.1.3). Catalysed by omega-amidase: SEEH1578_10645.
- L-Glutamine => D-Glucosamine 6-phosphate. L-Glutamine + D-Fructose 6-phosphate <=> L-Glutamate + D-Glucosamine 6-phosphate (R00768, EC 2.6.1.16). Catalysed by glutamine---fructose-6-phosphate transaminase (isomerizing): SEEH1578_05460.
- L-Glutamine => 5-Phosphoribosylamine. 5-Phosphoribosylamine + Diphosphate + L-Glutamate <=> L-Glutamine + 5-Phospho-alpha-D-ribose 1-diphosphate + H2O (R01072, EC 2.4.2.14). Catalysed by amidophosphoribosyltransferase: SEEH1578_21085.
- (S)-1-Pyrroline-5-carboxylate <=> L-Glutamate. (S)-1-Pyrroline-5-carboxylate + NAD+ + 2 H2O <=> L-Glutamate + NADH + H+ (R00707, EC 1.2.1.88). Catalysed by RHH-type transcriptional regulator, proline utilization regulon repressor / proline dehydrogenase / delta 1-pyrroline-5-carboxylate dehydrogenase: putA (SEEH1578_14840).
- (S)-1-Pyrroline-5-carboxylate <=> L-Glutamate. (S)-1-Pyrroline-5-carboxylate + NADP+ + 2 H2O <=> L-Glutamate + NADPH + H+ (R00708, EC 1.2.1.88). Catalysed by RHH-type transcriptional regulator, proline utilization regulon repressor / proline dehydrogenase / delta 1-pyrroline-5-carboxylate dehydrogenase: putA.
- L-Alanine <=> Pyruvate. L-Alanine + 2-Oxoglutarate <=> Pyruvate + L-Glutamate (R00258, EC 2.6.1.2). Catalysed by alanine-synthesizing transaminase: SEEH1578_20925.
- 2-Oxosuccinamate => Oxaloacetate. 2-Oxosuccinamate + H2O <=> Oxaloacetate + Ammonia (R00348, EC 3.5.1.3). Catalysed by omega-amidase: SEEH1578_10645.
- L-Aspartate <=> Oxaloacetate. L-Aspartate + 2-Oxoglutarate <=> Oxaloacetate + L-Glutamate (R00355, EC 2.6.1.1). Catalysed by aspartate aminotransferase: SEEH1578_14190.
- L-Aspartate => Oxaloacetate. L-Aspartate + H2O + Oxygen <=> Oxaloacetate + Ammonia + Hydrogen peroxide (R00357, EC 1.4.3.16). Catalysed by L-aspartate oxidase: SEEH1578_22265.
- L-Aspartate => L-Asparagine. ATP + L-Aspartate + Ammonia <=> AMP + Diphosphate + L-Asparagine (R00483, EC 6.3.1.1). Catalysed by aspartate--ammonia ligase: SEEH1578_05540.
- L-Asparagine => L-Aspartate. L-Asparagine + H2O <=> L-Aspartate + Ammonia (R00485, EC 3.5.1.1). Catalysed by L-asparaginase: ansB (SEEH1578_01655), SEEH1578_04060, ansA (SEEH1578_15700); L-asparaginase / beta-aspartyl-peptidase: SEEH1578_13625.
- L-Aspartate => Fumarate. L-Aspartate <=> Fumarate + Ammonia (R00490, EC 4.3.1.1). Catalysed by aspartate ammonia-lyase: aspA (SEEH1578_07815).
- L-Aspartate <=> D-Aspartate (R00491, EC 5.1.1.13). Catalysed by aspartate racemase: SEEH1578_08605.
- L-Aspartate <=> L-Asparagine. ATP + L-Aspartate + L-Glutamine + H2O <=> AMP + Diphosphate + L-Asparagine + L-Glutamate (R00578, EC 6.3.5.4). Catalysed by asparagine synthase (glutamine-hydrolysing): asnB (SEEH1578_12800).
- L-Aspartate => N6-(1,2-Dicarboxyethyl)-AMP. GTP + IMP + L-Aspartate <=> GDP + Orthophosphate + N6-(1,2-Dicarboxyethyl)-AMP (R01135, EC 6.3.4.4). Catalysed by adenylosuccinate synthase: SEEH1578_08000.
- N6-(1,2-Dicarboxyethyl)-AMP => Fumarate. N6-(1,2-Dicarboxyethyl)-AMP <=> Fumarate + AMP (R01083, EC 4.3.2.2). Catalysed by adenylosuccinate lyase: SEEH1578_15395.
- L-Aspartate => N-Carbamoyl-L-aspartate. Carbamoyl phosphate + L-Aspartate <=> Orthophosphate + N-Carbamoyl-L-aspartate (R01397, EC 2.1.3.2). Catalysed by aspartate carbamoyltransferase catalytic subunit: pyrB (SEEH1578_08365); aspartate carbamoyltransferase regulatory subunit: SEEH1578_08360.
- L-Aspartate => N-(L-Arginino)succinate. ATP + L-Citrulline + L-Aspartate <=> AMP + Diphosphate + N-(L-Arginino)succinate (R01954, EC 6.3.4.5). Catalysed by argininosuccinate synthase: SEEH1578_02555.
- N-(L-Arginino)succinate => Fumarate. N-(L-Arginino)succinate <=> Fumarate + L-Arginine (R01086, EC 4.3.2.1). Catalysed by argininosuccinate lyase: SEEH1578_06860.

Name of this pathway: Alanine, aspartate and glutamate metabolism - Salmonella enterica subsp. enterica serovar Heidelberg 41578
KEGG pathway seeh00250
Class: Metabolism > Amino acid metabolism
